Intracellular demand in Escherichia coli str. K-12 substr. MG1655
Subsystem of iJO1366 (benit005/ADI_pathway), a genome-scale metabolic model of Escherichia coli str. K-12 substr. MG1655. It holds 6 reactions.
The model file names no subsystems; reactions are grouped by the subsystem or pathway that their identifiers have in BiGG, VMH, KEGG or MetaCyc, so a group may be only a fragment of its pathway.

Boundary reactions, cytosol, leaves the system: P-Cresol; 5'-deoxyribose; Aminoacetaldehyde; S-Adenosyl-4-methylthio-2-oxobutanoate; (2R,4S)-2-methyl-2,3,3,4-tetrahydroxytetrahydrofuran; Oxamate.